Reactions with no subsystem in Komagataella phaffii GS115 (part 6 of 115)
Subsystem of modelPP_Insulin (edkerk/pcSecYeastSpecies), a genome-scale metabolic model of Komagataella phaffii GS115. It holds 18082 reactions and 849 genes.

1108. methylene-fatty-acyl-phospholipid synthase, yeast-specific
   S-Adenosyl-L-methionine + Phosphatidyl-N-methylethanolamine, yeast-specific → H+ + S-Adenosyl-L-homocysteine + Phosphatidyl-N-dimethylethanolamine  (cytoplasm)
   Genes: PAS_chr3_0859

1109. Phosphatidyl-N-methylethanolamine N-methyltransferase, yeast-specific
   S-Adenosyl-L-methionine + Phosphatidyl-N-dimethylethanolamine → H+ + S-Adenosyl-L-homocysteine + Phosphatidylcholine, yeast-specific  (cytoplasm)
   Genes: PAS_chr3_0859

1110. phospholipase D, yeast-specific
   H2O + Phosphatidylcholine, yeast-specific → H+ + Choline + Phosphatidate, yeast-specific  (cytoplasm)
   Genes: PAS_chr3_0646

1111. Phosphatidyl-N-methylethanolamine N-methyltransferase, yeast-specific
   S-Adenosyl-L-methionine + Phosphatidyl-N-dimethylethanolamine → H+ + S-Adenosyl-L-homocysteine + Phosphatidylcholine, yeast-specific  (cytoplasm)
   Genes: PAS_chr1-4_0093

1112. methylene-fatty-acyl-phospholipid synthase, yeast-specific
   S-Adenosyl-L-methionine + Phosphatidyl-N-methylethanolamine, yeast-specific → H+ + S-Adenosyl-L-homocysteine + Phosphatidyl-N-dimethylethanolamine  (cytoplasm)
   Genes: PAS_chr1-4_0093

1113. glutamyl-tRNA(Gln) amidotransferase
   H2O + L-Glutamine + ATP + L-Glutamyl-tRNA(Gln) → H+ + Phosphate + L-Glutamate + ADP + L-Glutaminyl-tRNA(Gln)  (cytoplasm)
   Genes: PAS_chr2-1_0400

1114. r_PAS_FragB_0064_peptide_translation
   1430 H2O + 715 ATP + 715 GTP + 12 L-Tyrosyl-tRNA(Tyr) + 27 L-Alanyl-tRNA(Ala) + 20 L-Arginyl-tRNA(Arg) + 17 L-Asparaginyl-tRNA(Asn) + 4 L-Cysteinyl-tRNA(Cys) + 15 L-Glutaminyl-tRNA(Gln) + 12 Glycyl-tRNA(Gly) + 6 L-Histidyl-tRNA(His) + 17 L-Isoleucyl-tRNA(Ile) + 33 L-Leucyl-tRNA(Leu) + 16 L-Lysine-tRNA (Lys) + 7 L-Methionyl-tRNA (Met) + 20 L-Phenylalanyl-tRNA(Phe) + 14 L-Prolyl-tRNA(Pro) + 37 L-Seryl-tRNA(Ser) + 34 L-Threonyl-tRNA(Thr) + L-Tryptophanyl-tRNA(Trp) + 24 L-Valyl-tRNA(Val) + 18 L-Aspartyl-tRNA(Asp) + 23 L-Glutamyl-tRNA(Glu) → 1430 H+ + 1430 Phosphate + 715 ADP + 715 GDP + 12 tRNA(Tyr) + 27 tRNA(Ala) + 20 tRNA(Arg) + 17 tRNA(Asn) + 4 tRNA(Cys) + 15 tRNA(Gln) + 12 tRNA(Gly) + 6 tRNA(His) + 17 tRNA(Ile) + 33 tRNA(Leu) + 16 tRNA(Lys) + 7 tRNA(Met) + 20 tRNA(Phe) + 14 tRNA(Pro) + 37 tRNA(Ser) + 34 tRNA(Thr) + tRNA(Trp) + 24 tRNA(Val) + 18 tRNA(Asp) + 23 tRNA (Glu) + PAS_FragB_0064_peptide  (cytoplasm)

1115. PAS_FragB_0064 folding into c
   PAS_FragB_0064_peptide → PAS_FragB_0064_folding  (cytoplasm)

1116. PFK26_no_4_fwd_complex_formation
   PAS_FragB_0064_folding → PFK26_no_4_fwd_complex  (cytoplasm)

1117. PAS_FragB_0064 Misfolding
   PAS_FragB_0064_folding → PAS_FragB_0064_misfolding  (cytoplasm)

1118. PAS_FragB_0064 Misfolding
   PAS_FragB_0064_misfolding → PAS_FragB_0064_subunit  (cytoplasm)

1119. r_PAS_FragB_0064_subunit_degradation
   462 H2O + 462 ATP + PAS_FragB_0064_subunit → 462 H+ + 462 Phosphate + 15 L-Glutamine + 23 L-Glutamate + 462 ADP + 7 L-Methionine + 37 L-Serine + 27 L-Alanine + 18 L-Aspartate + 12 Glycine + 17 L-Asparagine + 20 L-Arginine + L-Tryptophan + 20 L-Phenylalanine + 16 L-Lysine + 12 L-Tyrosine + 34 L-Threonine + 4 L-Cysteine + 33 L-Leucine + 6 L-Histidine + 24 L-Valine + 14 L-Proline + 17 L-Isoleucine  (cytoplasm)

1120. Asp-tRNA(Asn):L-glutamine amido-ligase (ADP-forming)
   H2O + L-Glutamine + ATP + L-Aspartyl-tRNA(Asn) → Phosphate + L-Glutamate + ADP + L-Asparaginyl-tRNA(Asn)  (cytoplasm)
   Genes: PAS_chr2-1_0400

1121. r_PAS_FragD_0026_peptide_translation
   3326 H2O + 1663 ATP + 1663 GTP + 15 L-Tyrosyl-tRNA(Tyr) + 71 L-Alanyl-tRNA(Ala) + 48 L-Arginyl-tRNA(Arg) + 36 L-Asparaginyl-tRNA(Asn) + 5 L-Cysteinyl-tRNA(Cys) + 26 L-Glutaminyl-tRNA(Gln) + 61 Glycyl-tRNA(Gly) + 9 L-Histidyl-tRNA(His) + 60 L-Isoleucyl-tRNA(Ile) + 72 L-Leucyl-tRNA(Leu) + 50 L-Lysine-tRNA (Lys) + 22 L-Methionyl-tRNA (Met) + 32 L-Phenylalanyl-tRNA(Phe) + 41 L-Prolyl-tRNA(Pro) + 53 L-Seryl-tRNA(Ser) + 37 L-Threonyl-tRNA(Thr) + L-Tryptophanyl-tRNA(Trp) + 56 L-Valyl-tRNA(Val) + 71 L-Aspartyl-tRNA(Asp) + 65 L-Glutamyl-tRNA(Glu) → 3326 H+ + 3326 Phosphate + 1663 ADP + 1663 GDP + 15 tRNA(Tyr) + 71 tRNA(Ala) + 48 tRNA(Arg) + 36 tRNA(Asn) + 5 tRNA(Cys) + 26 tRNA(Gln) + 61 tRNA(Gly) + 9 tRNA(His) + 60 tRNA(Ile) + 72 tRNA(Leu) + 50 tRNA(Lys) + 22 tRNA(Met) + 32 tRNA(Phe) + 41 tRNA(Pro) + 53 tRNA(Ser) + 37 tRNA(Thr) + tRNA(Trp) + 56 tRNA(Val) + 71 tRNA(Asp) + 65 tRNA (Glu) + PAS_FragD_0026_peptide  (cytoplasm)

1122. PAS_FragD_0026 folding into c
   PAS_FragD_0026_peptide → PAS_FragD_0026_folding  (cytoplasm)

1123. NTP1er_no_4_fwd_complex_formation
   PAS_FragD_0026_folding → NTP1er_no_4_fwd_complex  (cytoplasm)

1124. PAS_FragD_0026 Misfolding
   PAS_FragD_0026_folding → PAS_FragD_0026_misfolding  (cytoplasm)

1125. PAS_FragD_0026 Misfolding
   PAS_FragD_0026_misfolding → PAS_FragD_0026_subunit  (cytoplasm)

1126. r_PAS_FragD_0026_subunit_degradation
   1079 H2O + 1079 ATP + PAS_FragD_0026_subunit → 1079 H+ + 1079 Phosphate + 26 L-Glutamine + 65 L-Glutamate + 1079 ADP + 22 L-Methionine + 53 L-Serine + 71 L-Alanine + 71 L-Aspartate + 61 Glycine + 36 L-Asparagine + 48 L-Arginine + L-Tryptophan + 32 L-Phenylalanine + 50 L-Lysine + 15 L-Tyrosine + 37 L-Threonine + 5 L-Cysteine + 72 L-Leucine + 9 L-Histidine + 56 L-Valine + 41 L-Proline + 60 L-Isoleucine  (cytoplasm)

1127. anthranilate synthase
   L-Glutamine + chorismate → H+ + L-Glutamate + Pyruvate + Anthranilate  (cytoplasm)
   Genes: PAS_chr3_0962

1128. anthranilate synthase
   L-Glutamine + chorismate → H+ + L-Glutamate + Pyruvate + Anthranilate  (cytoplasm)
   Genes: PAS_chr2-1_0158

1129. anthranilate synthase
   L-Glutamine + chorismate → H+ + L-Glutamate + Pyruvate + Anthranilate  (cytoplasm)
   Genes: PAS_chr2-2_0075

1130. hnRNP arginine N-methyltransferase
   S-Adenosyl-L-methionine + L-Histidine → H+ + S-Adenosyl-L-homocysteine + N(pai)-Methyl-L-histidine  (cytoplasm)
   Genes: PAS_chr1-3_0033

1131. Isoleucyl-tRNA synthetase
   ATP + L-Isoleucine + tRNA(Ile) → Diphosphate + AMP + L-Isoleucyl-tRNA(Ile)  (cytoplasm)
   Genes: PAS_chr4_0709

1132. r_PAS_c034_0014_peptide_translation
   1682 H2O + 841 ATP + 841 GTP + 12 L-Tyrosyl-tRNA(Tyr) + 34 L-Alanyl-tRNA(Ala) + 26 L-Arginyl-tRNA(Arg) + 11 L-Asparaginyl-tRNA(Asn) + L-Cysteinyl-tRNA(Cys) + 20 L-Glutaminyl-tRNA(Gln) + 29 Glycyl-tRNA(Gly) + 12 L-Histidyl-tRNA(His) + 19 L-Isoleucyl-tRNA(Ile) + 38 L-Leucyl-tRNA(Leu) + 25 L-Lysine-tRNA (Lys) + 2 L-Methionyl-tRNA (Met) + 25 L-Phenylalanyl-tRNA(Phe) + 25 L-Prolyl-tRNA(Pro) + 31 L-Seryl-tRNA(Ser) + 23 L-Threonyl-tRNA(Thr) + 6 L-Tryptophanyl-tRNA(Trp) + 25 L-Valyl-tRNA(Val) + 27 L-Aspartyl-tRNA(Asp) + 29 L-Glutamyl-tRNA(Glu) → 1682 H+ + 1682 Phosphate + 841 ADP + 841 GDP + 12 tRNA(Tyr) + 34 tRNA(Ala) + 26 tRNA(Arg) + 11 tRNA(Asn) + tRNA(Cys) + 20 tRNA(Gln) + 29 tRNA(Gly) + 12 tRNA(His) + 19 tRNA(Ile) + 38 tRNA(Leu) + 25 tRNA(Lys) + 2 tRNA(Met) + 25 tRNA(Phe) + 25 tRNA(Pro) + 31 tRNA(Ser) + 23 tRNA(Thr) + 6 tRNA(Trp) + 25 tRNA(Val) + 27 tRNA(Asp) + 29 tRNA (Glu) + PAS_c034_0014_peptide  (cytoplasm)

1133. PAS_c034_0014 folding into c
   PAS_c034_0014_peptide → PAS_c034_0014_folding  (cytoplasm)

1134. TAUDO_no_3_fwd_complex_formation
   PAS_c034_0014_folding → TAUDO_no_3_fwd_complex  (cytoplasm)

1135. PAS_c034_0014 Misfolding
   PAS_c034_0014_folding → PAS_c034_0014_misfolding  (cytoplasm)

1136. PAS_c034_0014 Misfolding
   PAS_c034_0014_misfolding → PAS_c034_0014_subunit  (cytoplasm)

1137. r_PAS_c034_0014_subunit_degradation
   544 H2O + 544 ATP + PAS_c034_0014_subunit → 544 H+ + 544 Phosphate + 20 L-Glutamine + 29 L-Glutamate + 544 ADP + 2 L-Methionine + 31 L-Serine + 34 L-Alanine + 27 L-Aspartate + 29 Glycine + 11 L-Asparagine + 26 L-Arginine + 6 L-Tryptophan + 25 L-Phenylalanine + 25 L-Lysine + 12 L-Tyrosine + 23 L-Threonine + L-Cysteine + 38 L-Leucine + 12 L-Histidine + 25 L-Valine + 25 L-Proline + 19 L-Isoleucine  (cytoplasm)

1138. Leucyl-tRNA synthetase
   ATP + L-Leucine + tRNA(Leu) → Diphosphate + AMP + L-Leucyl-tRNA(Leu)  (cytoplasm)
   Genes: PAS_chr4_0393

1139. r_PAS_c034_0024_peptide_translation
   2538 H2O + 1269 ATP + 1269 GTP + 28 L-Tyrosyl-tRNA(Tyr) + 49 L-Alanyl-tRNA(Ala) + 34 L-Arginyl-tRNA(Arg) + 28 L-Asparaginyl-tRNA(Asn) + 6 L-Cysteinyl-tRNA(Cys) + 18 L-Glutaminyl-tRNA(Gln) + 37 Glycyl-tRNA(Gly) + 9 L-Histidyl-tRNA(His) + 51 L-Isoleucyl-tRNA(Ile) + 58 L-Leucyl-tRNA(Leu) + 29 L-Lysine-tRNA (Lys) + 19 L-Methionyl-tRNA (Met) + 40 L-Phenylalanyl-tRNA(Phe) + 24 L-Prolyl-tRNA(Pro) + 44 L-Seryl-tRNA(Ser) + 33 L-Threonyl-tRNA(Thr) + 24 L-Tryptophanyl-tRNA(Trp) + 34 L-Valyl-tRNA(Val) + 28 L-Aspartyl-tRNA(Asp) + 41 L-Glutamyl-tRNA(Glu) → 2538 H+ + 2538 Phosphate + 1269 ADP + 1269 GDP + 28 tRNA(Tyr) + 49 tRNA(Ala) + 34 tRNA(Arg) + 28 tRNA(Asn) + 6 tRNA(Cys) + 18 tRNA(Gln) + 37 tRNA(Gly) + 9 tRNA(His) + 51 tRNA(Ile) + 58 tRNA(Leu) + 29 tRNA(Lys) + 19 tRNA(Met) + 40 tRNA(Phe) + 24 tRNA(Pro) + 44 tRNA(Ser) + 33 tRNA(Thr) + 24 tRNA(Trp) + 34 tRNA(Val) + 28 tRNA(Asp) + 41 tRNA (Glu) + PAS_c034_0024_peptide  (cytoplasm)

1140. PAS_c034_0024_Post_translation_PSTA_sec_RAC_complex
   PAS_c034_0024_peptide → PAS_c034_0024_translocate_1  (cytoplasm)

1141. PAS_c034_0024_Post_translation_PSTA_sec_Ssa1_Ydj1_Snl1_complex
   H2O + ATP + PAS_c034_0024_translocate_1 → H+ + Phosphate + ADP + PAS_c034_0024_translocate_2  (cytoplasm)

1142. PAS_c034_0024_Post_translation_PSTA_sec_SEC61SEC63C_complex
   PAS_c034_0024_translocate_2 → PAS_c034_0024_translocate_3  (cytoplasm)

1143. Lysyl-tRNA synthetase
   ATP + L-Lysine + tRNA(Lys) → Diphosphate + AMP + L-Lysine-tRNA (Lys)  (cytoplasm)
   Genes: PAS_chr3_0949

1144. r_PAS_c034_0025_peptide_translation
   1182 H2O + 591 ATP + 591 GTP + 24 L-Tyrosyl-tRNA(Tyr) + 8 L-Alanyl-tRNA(Ala) + 10 L-Arginyl-tRNA(Arg) + 13 L-Asparaginyl-tRNA(Asn) + 2 L-Cysteinyl-tRNA(Cys) + 6 L-Glutaminyl-tRNA(Gln) + 20 Glycyl-tRNA(Gly) + 7 L-Histidyl-tRNA(His) + 25 L-Isoleucyl-tRNA(Ile) + 33 L-Leucyl-tRNA(Leu) + 15 L-Lysine-tRNA (Lys) + 9 L-Methionyl-tRNA (Met) + 26 L-Phenylalanyl-tRNA(Phe) + 9 L-Prolyl-tRNA(Pro) + 16 L-Seryl-tRNA(Ser) + 20 L-Threonyl-tRNA(Thr) + 10 L-Tryptophanyl-tRNA(Trp) + 16 L-Valyl-tRNA(Val) + 9 L-Aspartyl-tRNA(Asp) + 17 L-Glutamyl-tRNA(Glu) → 1182 H+ + 1182 Phosphate + 591 ADP + 591 GDP + 24 tRNA(Tyr) + 8 tRNA(Ala) + 10 tRNA(Arg) + 13 tRNA(Asn) + 2 tRNA(Cys) + 6 tRNA(Gln) + 20 tRNA(Gly) + 7 tRNA(His) + 25 tRNA(Ile) + 33 tRNA(Leu) + 15 tRNA(Lys) + 9 tRNA(Met) + 26 tRNA(Phe) + 9 tRNA(Pro) + 16 tRNA(Ser) + 20 tRNA(Thr) + 10 tRNA(Trp) + 16 tRNA(Val) + 9 tRNA(Asp) + 17 tRNA (Glu) + PAS_c034_0025_peptide  (cytoplasm)

1145. PAS_c034_0025_Post_translation_PSTA_sec_RAC_complex
   PAS_c034_0025_peptide → PAS_c034_0025_translocate_1  (cytoplasm)

1146. PAS_c034_0025_Post_translation_PSTA_sec_Ssa1_Ydj1_Snl1_complex
   H2O + ATP + PAS_c034_0025_translocate_1 → H+ + Phosphate + ADP + PAS_c034_0025_translocate_2  (cytoplasm)

1147. PAS_c034_0025_Post_translation_PSTA_sec_SEC61SEC63C_complex
   PAS_c034_0025_translocate_2 → PAS_c034_0025_translocate_3  (cytoplasm)

1148. Phenylalanyl-tRNA synthetase
   ATP + L-Phenylalanine + tRNA(Phe) → Diphosphate + AMP + L-Phenylalanyl-tRNA(Phe)  (cytoplasm)
   Genes: PAS_chr3_0144 and PAS_chr4_0276

1149. r_PAS_c034_0037_peptide_translation
   1674 H2O + 837 ATP + 837 GTP + 19 L-Tyrosyl-tRNA(Tyr) + 26 L-Alanyl-tRNA(Ala) + 17 L-Arginyl-tRNA(Arg) + 20 L-Asparaginyl-tRNA(Asn) + 6 L-Cysteinyl-tRNA(Cys) + 14 L-Glutaminyl-tRNA(Gln) + 16 Glycyl-tRNA(Gly) + 9 L-Histidyl-tRNA(His) + 37 L-Isoleucyl-tRNA(Ile) + 57 L-Leucyl-tRNA(Leu) + 16 L-Lysine-tRNA (Lys) + 7 L-Methionyl-tRNA (Met) + 32 L-Phenylalanyl-tRNA(Phe) + 16 L-Prolyl-tRNA(Pro) + 36 L-Seryl-tRNA(Ser) + 18 L-Threonyl-tRNA(Thr) + 10 L-Tryptophanyl-tRNA(Trp) + 32 L-Valyl-tRNA(Val) + 17 L-Aspartyl-tRNA(Asp) + 13 L-Glutamyl-tRNA(Glu) → 1674 H+ + 1674 Phosphate + 837 ADP + 837 GDP + 19 tRNA(Tyr) + 26 tRNA(Ala) + 17 tRNA(Arg) + 20 tRNA(Asn) + 6 tRNA(Cys) + 14 tRNA(Gln) + 16 tRNA(Gly) + 9 tRNA(His) + 37 tRNA(Ile) + 57 tRNA(Leu) + 16 tRNA(Lys) + 7 tRNA(Met) + 32 tRNA(Phe) + 16 tRNA(Pro) + 36 tRNA(Ser) + 18 tRNA(Thr) + 10 tRNA(Trp) + 32 tRNA(Val) + 17 tRNA(Asp) + 13 tRNA (Glu) + PAS_c034_0037_peptide  (cytoplasm)

1150. PAS_c034_0037_Post_translation_PSTA_sec_RAC_complex
   PAS_c034_0037_peptide → PAS_c034_0037_translocate_1  (cytoplasm)

1151. PAS_c034_0037_Post_translation_PSTA_sec_Ssa1_Ydj1_Snl1_complex
   H2O + ATP + PAS_c034_0037_translocate_1 → H+ + Phosphate + ADP + PAS_c034_0037_translocate_2  (cytoplasm)

1152. PAS_c034_0037_Post_translation_PSTA_sec_SEC61SEC63C_complex
   PAS_c034_0037_translocate_2 → PAS_c034_0037_translocate_3  (cytoplasm)

1153. Prolyl-tRNA synthetase
   ATP + L-Proline + tRNA(Pro) → Diphosphate + AMP + L-Prolyl-tRNA(Pro)  (cytoplasm)
   Genes: PAS_chr1-1_0391

1154. r_PAS_c121_0002_peptide_translation
   1878 H2O + 939 ATP + 939 GTP + 17 L-Tyrosyl-tRNA(Tyr) + 28 L-Alanyl-tRNA(Ala) + 28 L-Arginyl-tRNA(Arg) + 17 L-Asparaginyl-tRNA(Asn) + 9 L-Cysteinyl-tRNA(Cys) + 12 L-Glutaminyl-tRNA(Gln) + 21 Glycyl-tRNA(Gly) + 10 L-Histidyl-tRNA(His) + 38 L-Isoleucyl-tRNA(Ile) + 46 L-Leucyl-tRNA(Leu) + 28 L-Lysine-tRNA (Lys) + 8 L-Methionyl-tRNA (Met) + 32 L-Phenylalanyl-tRNA(Phe) + 19 L-Prolyl-tRNA(Pro) + 34 L-Seryl-tRNA(Ser) + 22 L-Threonyl-tRNA(Thr) + 2 L-Tryptophanyl-tRNA(Trp) + 34 L-Valyl-tRNA(Val) + 29 L-Aspartyl-tRNA(Asp) + 35 L-Glutamyl-tRNA(Glu) → 1878 H+ + 1878 Phosphate + 939 ADP + 939 GDP + 17 tRNA(Tyr) + 28 tRNA(Ala) + 28 tRNA(Arg) + 17 tRNA(Asn) + 9 tRNA(Cys) + 12 tRNA(Gln) + 21 tRNA(Gly) + 10 tRNA(His) + 38 tRNA(Ile) + 46 tRNA(Leu) + 28 tRNA(Lys) + 8 tRNA(Met) + 32 tRNA(Phe) + 19 tRNA(Pro) + 34 tRNA(Ser) + 22 tRNA(Thr) + 2 tRNA(Trp) + 34 tRNA(Val) + 29 tRNA(Asp) + 35 tRNA (Glu) + PAS_c121_0002_peptide  (cytoplasm)

1155. PAS_c121_0002_Post_translation_PSTA_sec_RAC_complex
   PAS_c121_0002_peptide → PAS_c121_0002_translocate_1  (cytoplasm)

1156. PAS_c121_0002_Post_translation_PSTA_sec_Ssa1_Ydj1_Snl1_complex
   H2O + ATP + PAS_c121_0002_translocate_1 → H+ + Phosphate + ADP + PAS_c121_0002_translocate_2  (cytoplasm)

1157. PAS_c121_0002_Post_translation_PSTA_sec_SEC61SEC63C_complex
   PAS_c121_0002_translocate_2 → PAS_c121_0002_translocate_3  (cytoplasm)

1158. Seryl-tRNA synthetase
   ATP + L-Serine + tRNA(Ser) → Diphosphate + AMP + L-Seryl-tRNA(Ser)  (cytoplasm)
   Genes: PAS_chr1-4_0104

1159. r_PAS_c121_0009_peptide_translation
   3210 H2O + 1605 ATP + 1605 GTP + 45 L-Tyrosyl-tRNA(Tyr) + 37 L-Alanyl-tRNA(Ala) + 39 L-Arginyl-tRNA(Arg) + 48 L-Asparaginyl-tRNA(Asn) + 7 L-Cysteinyl-tRNA(Cys) + 24 L-Glutaminyl-tRNA(Gln) + 30 Glycyl-tRNA(Gly) + 30 L-Histidyl-tRNA(His) + 44 L-Isoleucyl-tRNA(Ile) + 69 L-Leucyl-tRNA(Leu) + 60 L-Lysine-tRNA (Lys) + 16 L-Methionyl-tRNA (Met) + 38 L-Phenylalanyl-tRNA(Phe) + 47 L-Prolyl-tRNA(Pro) + 67 L-Seryl-tRNA(Ser) + 45 L-Threonyl-tRNA(Thr) + 9 L-Tryptophanyl-tRNA(Trp) + 35 L-Valyl-tRNA(Val) + 60 L-Aspartyl-tRNA(Asp) + 52 L-Glutamyl-tRNA(Glu) → 3210 H+ + 3210 Phosphate + 1605 ADP + 1605 GDP + 45 tRNA(Tyr) + 37 tRNA(Ala) + 39 tRNA(Arg) + 48 tRNA(Asn) + 7 tRNA(Cys) + 24 tRNA(Gln) + 30 tRNA(Gly) + 30 tRNA(His) + 44 tRNA(Ile) + 69 tRNA(Leu) + 60 tRNA(Lys) + 16 tRNA(Met) + 38 tRNA(Phe) + 47 tRNA(Pro) + 67 tRNA(Ser) + 45 tRNA(Thr) + 9 tRNA(Trp) + 35 tRNA(Val) + 60 tRNA(Asp) + 52 tRNA (Glu) + PAS_c121_0009_peptide  (cytoplasm)

1160. PAS_c121_0009 folding into c
   PAS_c121_0009_peptide → PAS_c121_0009_folding  (cytoplasm)

1161. AMPN_no_1_fwd_complex_formation
   PAS_c121_0009_folding → AMPN_no_1_fwd_complex  (cytoplasm)

1162. AMPDA_no_1_fwd_complex_formation
   PAS_c121_0009_folding → AMPDA_no_1_fwd_complex  (cytoplasm)

1163. PAS_c121_0009 Misfolding
   PAS_c121_0009_folding → PAS_c121_0009_misfolding  (cytoplasm)

1164. PAS_c121_0009 Misfolding
   PAS_c121_0009_misfolding → PAS_c121_0009_subunit  (cytoplasm)

1165. r_PAS_c121_0009_subunit_degradation
   1041 H2O + 1041 ATP + PAS_c121_0009_subunit → 1041 H+ + 1041 Phosphate + 24 L-Glutamine + 52 L-Glutamate + 1041 ADP + 16 L-Methionine + 67 L-Serine + 37 L-Alanine + 60 L-Aspartate + 30 Glycine + 48 L-Asparagine + 39 L-Arginine + 9 L-Tryptophan + 38 L-Phenylalanine + 60 L-Lysine + 45 L-Tyrosine + 45 L-Threonine + 7 L-Cysteine + 69 L-Leucine + 30 L-Histidine + 35 L-Valine + 47 L-Proline + 44 L-Isoleucine  (cytoplasm)

1166. tryptophan synthase (indole)
   L-Serine + Indole → H2O + L-Tryptophan  (cytoplasm)
   Genes: PAS_chr2-1_0679

1167. Tryptophanyl-tRNA synthetase
   ATP + L-Tryptophan + tRNA(Trp) → Diphosphate + AMP + L-Tryptophanyl-tRNA(Trp)  (cytoplasm)
   Genes: PAS_chr3_0165

1168. r_PAS_c131_0017_peptide_translation
   1898 H2O + 949 ATP + 949 GTP + 21 L-Tyrosyl-tRNA(Tyr) + 24 L-Alanyl-tRNA(Ala) + 19 L-Arginyl-tRNA(Arg) + 22 L-Asparaginyl-tRNA(Asn) + 6 L-Cysteinyl-tRNA(Cys) + 22 L-Glutaminyl-tRNA(Gln) + 36 Glycyl-tRNA(Gly) + 15 L-Histidyl-tRNA(His) + 34 L-Isoleucyl-tRNA(Ile) + 44 L-Leucyl-tRNA(Leu) + 25 L-Lysine-tRNA (Lys) + 10 L-Methionyl-tRNA (Met) + 25 L-Phenylalanyl-tRNA(Phe) + 19 L-Prolyl-tRNA(Pro) + 32 L-Seryl-tRNA(Ser) + 18 L-Threonyl-tRNA(Thr) + 8 L-Tryptophanyl-tRNA(Trp) + 40 L-Valyl-tRNA(Val) + 18 L-Aspartyl-tRNA(Asp) + 36 L-Glutamyl-tRNA(Glu) → 1898 H+ + 1898 Phosphate + 949 ADP + 949 GDP + 21 tRNA(Tyr) + 24 tRNA(Ala) + 19 tRNA(Arg) + 22 tRNA(Asn) + 6 tRNA(Cys) + 22 tRNA(Gln) + 36 tRNA(Gly) + 15 tRNA(His) + 34 tRNA(Ile) + 44 tRNA(Leu) + 25 tRNA(Lys) + 10 tRNA(Met) + 25 tRNA(Phe) + 19 tRNA(Pro) + 32 tRNA(Ser) + 18 tRNA(Thr) + 8 tRNA(Trp) + 40 tRNA(Val) + 18 tRNA(Asp) + 36 tRNA (Glu) + PAS_c131_0017_peptide  (cytoplasm)

1169. PAS_c131_0017 folding into c
   PAS_c131_0017_peptide → PAS_c131_0017_folding  (cytoplasm)

1170. TRE6PP_no_1_fwd_complex_formation
   PAS_c131_0017_folding + PAS_chr1-3_0054_folding + PAS_chr2-1_0739_folding → TRE6PP_no_1_fwd_complex  (cytoplasm)

1171. TRE6PS_no_1_fwd_complex_formation
   PAS_c131_0017_folding + PAS_chr1-3_0054_folding + PAS_chr2-1_0739_folding → TRE6PS_no_1_fwd_complex  (cytoplasm)

1172. PAS_c131_0017 Misfolding
   PAS_c131_0017_folding → PAS_c131_0017_misfolding  (cytoplasm)

1173. PAS_c131_0017 Misfolding
   PAS_c131_0017_misfolding → PAS_c131_0017_subunit  (cytoplasm)

1174. r_PAS_c131_0017_subunit_degradation
   614 H2O + 614 ATP + PAS_c131_0017_subunit → 614 H+ + 614 Phosphate + 22 L-Glutamine + 36 L-Glutamate + 614 ADP + 10 L-Methionine + 32 L-Serine + 24 L-Alanine + 18 L-Aspartate + 36 Glycine + 22 L-Asparagine + 19 L-Arginine + 8 L-Tryptophan + 25 L-Phenylalanine + 25 L-Lysine + 21 L-Tyrosine + 18 L-Threonine + 6 L-Cysteine + 44 L-Leucine + 15 L-Histidine + 40 L-Valine + 19 L-Proline + 34 L-Isoleucine  (cytoplasm)

1175. L-serine:tRNASec ligase (AMP-forming)
   ATP + L-Serine + tRNA(Sec) → Diphosphate + AMP + L-Seryl-tRNA(Sec)  (cytoplasm)
   Genes: PAS_chr1-4_0463

1176. L-serine deaminase
   L-Serine → Ammonium + Pyruvate  (cytoplasm)
   Genes: PAS_chr1-4_0243

1177. L-serine deaminase
   L-Serine → Ammonium + Pyruvate  (cytoplasm)
   Genes: PAS_chr2-2_0408

1178. Seryl-tRNA synthetase
   ATP + L-Serine + tRNA(Ser) → Diphosphate + AMP + L-Seryl-tRNA(Ser)  (cytoplasm)
   Genes: PAS_chr1-4_0463

1179. r_PAS_c131_0021_peptide_translation
   1994 H2O + 997 ATP + 997 GTP + 17 L-Tyrosyl-tRNA(Tyr) + 34 L-Alanyl-tRNA(Ala) + 34 L-Arginyl-tRNA(Arg) + 25 L-Asparaginyl-tRNA(Asn) + L-Cysteinyl-tRNA(Cys) + 13 L-Glutaminyl-tRNA(Gln) + 37 Glycyl-tRNA(Gly) + 8 L-Histidyl-tRNA(His) + 43 L-Isoleucyl-tRNA(Ile) + 39 L-Leucyl-tRNA(Leu) + 23 L-Lysine-tRNA (Lys) + 13 L-Methionyl-tRNA (Met) + 20 L-Phenylalanyl-tRNA(Phe) + 26 L-Prolyl-tRNA(Pro) + 32 L-Seryl-tRNA(Ser) + 30 L-Threonyl-tRNA(Thr) + L-Tryptophanyl-tRNA(Trp) + 31 L-Valyl-tRNA(Val) + 32 L-Aspartyl-tRNA(Asp) + 39 L-Glutamyl-tRNA(Glu) → 1994 H+ + 1994 Phosphate + 997 ADP + 997 GDP + 17 tRNA(Tyr) + 34 tRNA(Ala) + 34 tRNA(Arg) + 25 tRNA(Asn) + tRNA(Cys) + 13 tRNA(Gln) + 37 tRNA(Gly) + 8 tRNA(His) + 43 tRNA(Ile) + 39 tRNA(Leu) + 23 tRNA(Lys) + 13 tRNA(Met) + 20 tRNA(Phe) + 26 tRNA(Pro) + 32 tRNA(Ser) + 30 tRNA(Thr) + tRNA(Trp) + 31 tRNA(Val) + 32 tRNA(Asp) + 39 tRNA (Glu) + PAS_c131_0021_peptide  (cytoplasm)

1180. PAS_c131_0021 folding into c
   PAS_c131_0021_peptide → PAS_c131_0021_folding  (cytoplasm)

1181. ATPS3g_no_1_fwd_complex_formation
   PAS_chr3_0704_folding [cytoplasm] + PAS_chr4_0990_folding [cytoplasm] + PAS_chr1-1_0195_folding [cytoplasm] + PAS_chr3_1236_folding [cell envelope] + PAS_chr2-1_0687_folding [cell envelope] + PAS_c131_0021_folding [cytoplasm] + PAS_chr3_1040_folding [vacuolar membrane] + PAS_chr1-3_0066_folding [endoplasmic reticulum membrane] + PAS_chr2-2_0227_folding [cytoplasm] + PAS_chr4_0255_folding [cytoplasm] + PAS_chr4_0674_folding [vacuolar membrane] + PAS_chr1-1_0309_folding [cytoplasm] + PAS_chr2-1_0246_folding [cytoplasm] → ATPS3g_no_1_fwd_complex [cytoplasm]

1182. ATPS3v_no_1_fwd_complex_formation
   PAS_chr3_0704_folding [cytoplasm] + PAS_chr4_0990_folding [cytoplasm] + PAS_chr1-1_0195_folding [cytoplasm] + PAS_chr3_1236_folding [cell envelope] + PAS_chr2-1_0687_folding [cell envelope] + PAS_c131_0021_folding [cytoplasm] + PAS_chr3_1040_folding [vacuolar membrane] + PAS_chr1-3_0066_folding [endoplasmic reticulum membrane] + PAS_chr2-2_0227_folding [cytoplasm] + PAS_chr4_0255_folding [cytoplasm] + PAS_chr4_0674_folding [vacuolar membrane] + PAS_chr1-1_0309_folding [cytoplasm] + PAS_chr2-1_0246_folding [cytoplasm] + PAS_chr3_1093_folding [endoplasmic reticulum membrane] → ATPS3v_no_1_fwd_complex [cytoplasm]

1183. PAS_c131_0021 Misfolding
   PAS_c131_0021_folding → PAS_c131_0021_misfolding  (cytoplasm)

1184. PAS_c131_0021 Misfolding
   PAS_c131_0021_misfolding → PAS_c131_0021_subunit  (cytoplasm)

1185. r_PAS_c131_0021_subunit_degradation
   646 H2O + 646 ATP + PAS_c131_0021_subunit → 646 H+ + 646 Phosphate + 13 L-Glutamine + 39 L-Glutamate + 646 ADP + 13 L-Methionine + 32 L-Serine + 34 L-Alanine + 32 L-Aspartate + 37 Glycine + 25 L-Asparagine + 34 L-Arginine + L-Tryptophan + 20 L-Phenylalanine + 23 L-Lysine + 17 L-Tyrosine + 30 L-Threonine + L-Cysteine + 39 L-Leucine + 8 L-Histidine + 31 L-Valine + 26 L-Proline + 43 L-Isoleucine  (cytoplasm)

1186. tryptophan synthase (indoleglycerol phosphate)
   L-Serine + C'-(3-Indolyl)-glycerol 3-phosphate → H2O + L-Tryptophan + Glyceraldehyde 3-phosphate  (cytoplasm)
   Genes: PAS_chr2-1_0679

1187. L-threonine deaminase
   L-Threonine → Ammonium + 2-Oxobutanoate  (cytoplasm)
   Genes: PAS_chr1-4_0243

1188. L-threonine deaminase
   L-Threonine → Ammonium + 2-Oxobutanoate  (cytoplasm)
   Genes: PAS_chr2-2_0408

1189. Threonyl-tRNA synthetase
   ATP + L-Threonine + tRNA(Thr) → Diphosphate + AMP + L-Threonyl-tRNA(Thr)  (cytoplasm)
   Genes: PAS_chr2-2_0238

1190. r_PAS_chr1-1_0002_peptide_translation
   3590 H2O + 1795 ATP + 1795 GTP + 21 L-Tyrosyl-tRNA(Tyr) + 87 L-Alanyl-tRNA(Ala) + 35 L-Arginyl-tRNA(Arg) + 24 L-Asparaginyl-tRNA(Asn) + 10 L-Cysteinyl-tRNA(Cys) + 25 L-Glutaminyl-tRNA(Gln) + 70 Glycyl-tRNA(Gly) + 15 L-Histidyl-tRNA(His) + 66 L-Isoleucyl-tRNA(Ile) + 86 L-Leucyl-tRNA(Leu) + 46 L-Lysine-tRNA (Lys) + 23 L-Methionyl-tRNA (Met) + 39 L-Phenylalanyl-tRNA(Phe) + 37 L-Prolyl-tRNA(Pro) + 51 L-Seryl-tRNA(Ser) + 53 L-Threonyl-tRNA(Thr) + 14 L-Tryptophanyl-tRNA(Trp) + 80 L-Valyl-tRNA(Val) + 53 L-Aspartyl-tRNA(Asp) + 62 L-Glutamyl-tRNA(Glu) → 3590 H+ + 3590 Phosphate + 1795 ADP + 1795 GDP + 21 tRNA(Tyr) + 87 tRNA(Ala) + 35 tRNA(Arg) + 24 tRNA(Asn) + 10 tRNA(Cys) + 25 tRNA(Gln) + 70 tRNA(Gly) + 15 tRNA(His) + 66 tRNA(Ile) + 86 tRNA(Leu) + 46 tRNA(Lys) + 23 tRNA(Met) + 39 tRNA(Phe) + 37 tRNA(Pro) + 51 tRNA(Ser) + 53 tRNA(Thr) + 14 tRNA(Trp) + 80 tRNA(Val) + 53 tRNA(Asp) + 62 tRNA (Glu) + PAS_chr1-1_0002_peptide  (cytoplasm)

1191. PAS_chr1-1_0002_Post_translation_PSTA_sec_RAC_complex
   PAS_chr1-1_0002_peptide → PAS_chr1-1_0002_translocate_1  (cytoplasm)

1192. PAS_chr1-1_0002_Post_translation_PSTA_sec_Ssa1_Ydj1_Snl1_complex
   H2O + ATP + PAS_chr1-1_0002_translocate_1 → H+ + Phosphate + ADP + PAS_chr1-1_0002_translocate_2  (cytoplasm)

1193. PAS_chr1-1_0002_Post_translation_PSTA_sec_SEC61SEC63C_complex
   PAS_chr1-1_0002_translocate_2 → PAS_chr1-1_0002_translocate_3  (cytoplasm)

1194. tyrosyl-tRNA synthetase
   ATP + L-Tyrosine + tRNA(Tyr) → Diphosphate + AMP + L-Tyrosyl-tRNA(Tyr)  (cytoplasm)
   Genes: PAS_chr4_0522

1195. r_PAS_chr1-1_0005_peptide_translation
   4270 H2O + 2135 ATP + 2135 GTP + 27 L-Tyrosyl-tRNA(Tyr) + 52 L-Alanyl-tRNA(Ala) + 54 L-Arginyl-tRNA(Arg) + 43 L-Asparaginyl-tRNA(Asn) + 16 L-Cysteinyl-tRNA(Cys) + 31 L-Glutaminyl-tRNA(Gln) + 53 Glycyl-tRNA(Gly) + 25 L-Histidyl-tRNA(His) + 57 L-Isoleucyl-tRNA(Ile) + 103 L-Leucyl-tRNA(Leu) + 95 L-Lysine-tRNA (Lys) + 21 L-Methionyl-tRNA (Met) + 48 L-Phenylalanyl-tRNA(Phe) + 53 L-Prolyl-tRNA(Pro) + 100 L-Seryl-tRNA(Ser) + 51 L-Threonyl-tRNA(Thr) + 10 L-Tryptophanyl-tRNA(Trp) + 80 L-Valyl-tRNA(Val) + 73 L-Aspartyl-tRNA(Asp) + 75 L-Glutamyl-tRNA(Glu) → 4270 H+ + 4270 Phosphate + 2135 ADP + 2135 GDP + 27 tRNA(Tyr) + 52 tRNA(Ala) + 54 tRNA(Arg) + 43 tRNA(Asn) + 16 tRNA(Cys) + 31 tRNA(Gln) + 53 tRNA(Gly) + 25 tRNA(His) + 57 tRNA(Ile) + 103 tRNA(Leu) + 95 tRNA(Lys) + 21 tRNA(Met) + 48 tRNA(Phe) + 53 tRNA(Pro) + 100 tRNA(Ser) + 51 tRNA(Thr) + 10 tRNA(Trp) + 80 tRNA(Val) + 73 tRNA(Asp) + 75 tRNA (Glu) + PAS_chr1-1_0005_peptide  (cytoplasm)

1196. PAS_chr1-1_0005 folding into c
   PAS_chr1-1_0005_peptide → PAS_chr1-1_0005_folding  (cytoplasm)

1197. PMI23456PH_no_1_fwd_complex_formation
   PAS_chr1-1_0005_folding → PMI23456PH_no_1_fwd_complex  (cytoplasm)

1198. PMI23456PS_no_1_fwd_complex_formation
   PAS_chr1-1_0005_folding → PMI23456PS_no_1_fwd_complex  (cytoplasm)

1199. PMI12456PH_no_1_fwd_complex_formation
   PAS_chr1-1_0005_folding → PMI12456PH_no_1_fwd_complex  (cytoplasm)

1200. PMI12456PS_no_1_fwd_complex_formation
   PAS_chr1-1_0005_folding → PMI12456PS_no_1_fwd_complex  (cytoplasm)

1201. DPMI2346PH1_no_1_fwd_complex_formation
   PAS_chr1-1_0005_folding → DPMI2346PH1_no_1_fwd_complex  (cytoplasm)

1202. DPMI2346PS1_no_1_fwd_complex_formation
   PAS_chr1-1_0005_folding → DPMI2346PS1_no_1_fwd_complex  (cytoplasm)

1203. DPMI2346PH5_no_1_fwd_complex_formation
   PAS_chr1-1_0005_folding → DPMI2346PH5_no_1_fwd_complex  (cytoplasm)

1204. DPMI2346PS5_no_1_fwd_complex_formation
   PAS_chr1-1_0005_folding → DPMI2346PS5_no_1_fwd_complex  (cytoplasm)

1205. DPMI1246PH3_no_1_fwd_complex_formation
   PAS_chr1-1_0005_folding → DPMI1246PH3_no_1_fwd_complex  (cytoplasm)

1206. DPMI1246PS3_no_1_fwd_complex_formation
   PAS_chr1-1_0005_folding → DPMI1246PS3_no_1_fwd_complex  (cytoplasm)

1207. DPMI1246PH5_no_1_fwd_complex_formation
   PAS_chr1-1_0005_folding → DPMI1246PH5_no_1_fwd_complex  (cytoplasm)

1208. DPMI1246PS5_no_1_fwd_complex_formation
   PAS_chr1-1_0005_folding → DPMI1246PS5_no_1_fwd_complex  (cytoplasm)

1209. PAS_chr1-1_0005 Misfolding
   PAS_chr1-1_0005_folding → PAS_chr1-1_0005_misfolding  (cytoplasm)

1210. PAS_chr1-1_0005 Misfolding
   PAS_chr1-1_0005_misfolding → PAS_chr1-1_0005_subunit  (cytoplasm)

1211. r_PAS_chr1-1_0005_subunit_degradation
   1385 H2O + 1385 ATP + PAS_chr1-1_0005_subunit → 1385 H+ + 1385 Phosphate + 31 L-Glutamine + 75 L-Glutamate + 1385 ADP + 21 L-Methionine + 100 L-Serine + 52 L-Alanine + 73 L-Aspartate + 53 Glycine + 43 L-Asparagine + 54 L-Arginine + 10 L-Tryptophan + 48 L-Phenylalanine + 95 L-Lysine + 27 L-Tyrosine + 51 L-Threonine + 16 L-Cysteine + 103 L-Leucine + 25 L-Histidine + 80 L-Valine + 53 L-Proline + 57 L-Isoleucine  (cytoplasm)

1212. valine transaminase
   2-Oxoglutarate + L-Valine → L-Glutamate + 3-Methyl-2-oxobutanoate  (cytoplasm)
   Genes: PAS_chr4_0248

1213. 2-isopropylmalate synthase
   H2O + Acetyl-CoA + 3-Methyl-2-oxobutanoate → H+ + CoA + 3-Carboxy-3-hydroxy-4-methylpentanoate  (cytoplasm)
   Genes: PAS_chr2-1_0415

1214. 2-isopropylmalate hydratase
   3-Carboxy-3-hydroxy-4-methylpentanoate → H2O + 2-Isopropylmaleate  (cytoplasm)
   Genes: PAS_chr2-1_0368

1215. 3-isopropylmalate dehydratase
   H2O + 2-Isopropylmaleate → 3-Carboxy-2-hydroxy-4-methylpentanoate  (cytoplasm)
   Genes: PAS_chr2-1_0368

1216. 3-Isopropylmalate 3-methyltransferase
   S-Adenosyl-L-methionine + 3-Carboxy-2-hydroxy-4-methylpentanoate → S-Adenosyl-L-homocysteine + 3-isopropylmalate-methyl-ester  (cytoplasm)
   Genes: PAS_chr3_0330

1217. 3-isopropylmalate dehydrogenase
   NAD+ + 3-Carboxy-2-hydroxy-4-methylpentanoate → H+ + NADH + 3-Carboxy-4-methyl-2-oxopentanoate  (cytoplasm)
   Genes: PAS_chr3_0039

1218. 2-Oxo-4-methyl-3-carboxypentanoate decarboxylation
   H+ + 3-Carboxy-4-methyl-2-oxopentanoate → CO2 + 4-Methyl-2-oxopentanoate  (cytoplasm)
   Genes: PAS_chr4_0248

1219. 3-isopropylmalate dehydratase
   3-Carboxy-2-hydroxy-4-methylpentanoate → H2O + 2-Isopropylmaleate  (cytoplasm)
   Genes: PAS_chr2-1_0368

1220. 2-isopropylmalate hydratase
   H2O + 2-Isopropylmaleate → 3-Carboxy-3-hydroxy-4-methylpentanoate  (cytoplasm)
   Genes: PAS_chr2-1_0368

1221. Valyl-tRNA synthetase
   ATP + L-Valine + tRNA(Val) → Diphosphate + AMP + L-Valyl-tRNA(Val)  (cytoplasm)
   Genes: PAS_chr3_0754

1222. r_PAS_chr1-1_0006_peptide_translation
   1706 H2O + 853 ATP + 853 GTP + 10 L-Tyrosyl-tRNA(Tyr) + 40 L-Alanyl-tRNA(Ala) + 16 L-Arginyl-tRNA(Arg) + 25 L-Asparaginyl-tRNA(Asn) + 9 L-Cysteinyl-tRNA(Cys) + 13 L-Glutaminyl-tRNA(Gln) + 26 Glycyl-tRNA(Gly) + 12 L-Histidyl-tRNA(His) + 35 L-Isoleucyl-tRNA(Ile) + 29 L-Leucyl-tRNA(Leu) + 34 L-Lysine-tRNA (Lys) + 12 L-Methionyl-tRNA (Met) + 15 L-Phenylalanyl-tRNA(Phe) + 15 L-Prolyl-tRNA(Pro) + 30 L-Seryl-tRNA(Ser) + 16 L-Threonyl-tRNA(Thr) + L-Tryptophanyl-tRNA(Trp) + 31 L-Valyl-tRNA(Val) + 35 L-Aspartyl-tRNA(Asp) + 22 L-Glutamyl-tRNA(Glu) → 1706 H+ + 1706 Phosphate + 853 ADP + 853 GDP + 10 tRNA(Tyr) + 40 tRNA(Ala) + 16 tRNA(Arg) + 25 tRNA(Asn) + 9 tRNA(Cys) + 13 tRNA(Gln) + 26 tRNA(Gly) + 12 tRNA(His) + 35 tRNA(Ile) + 29 tRNA(Leu) + 34 tRNA(Lys) + 12 tRNA(Met) + 15 tRNA(Phe) + 15 tRNA(Pro) + 30 tRNA(Ser) + 16 tRNA(Thr) + tRNA(Trp) + 31 tRNA(Val) + 35 tRNA(Asp) + 22 tRNA (Glu) + PAS_chr1-1_0006_peptide  (cytoplasm)

1223. PAS_chr1-1_0006 folding into c
   PAS_chr1-1_0006_peptide → PAS_chr1-1_0006_folding  (cytoplasm)

1224. PRPPS_no_4_fwd_complex_formation
   PAS_chr1-1_0006_folding → PRPPS_no_4_fwd_complex  (cytoplasm)

1225. PRPPS_no_4_rvs_complex_formation
   PAS_chr1-1_0006_folding → PRPPS_no_4_rvs_complex  (cytoplasm)

1226. PAS_chr1-1_0006 Misfolding
   PAS_chr1-1_0006_folding → PAS_chr1-1_0006_misfolding  (cytoplasm)

1227. PAS_chr1-1_0006 Misfolding
   PAS_chr1-1_0006_misfolding → PAS_chr1-1_0006_subunit  (cytoplasm)

1228. r_PAS_chr1-1_0006_subunit_degradation
   552 H2O + 552 ATP + PAS_chr1-1_0006_subunit → 552 H+ + 552 Phosphate + 13 L-Glutamine + 22 L-Glutamate + 552 ADP + 12 L-Methionine + 30 L-Serine + 40 L-Alanine + 35 L-Aspartate + 26 Glycine + 25 L-Asparagine + 16 L-Arginine + L-Tryptophan + 15 L-Phenylalanine + 34 L-Lysine + 10 L-Tyrosine + 16 L-Threonine + 9 L-Cysteine + 29 L-Leucine + 12 L-Histidine + 31 L-Valine + 15 L-Proline + 35 L-Isoleucine  (cytoplasm)

1229. r_PAS_chr1-1_0008_peptide_translation
   8282 H2O + 4141 ATP + 4141 GTP + 66 L-Tyrosyl-tRNA(Tyr) + 138 L-Alanyl-tRNA(Ala) + 73 L-Arginyl-tRNA(Arg) + 86 L-Asparaginyl-tRNA(Asn) + 14 L-Cysteinyl-tRNA(Cys) + 85 L-Glutaminyl-tRNA(Gln) + 143 Glycyl-tRNA(Gly) + 41 L-Histidyl-tRNA(His) + 133 L-Isoleucyl-tRNA(Ile) + 186 L-Leucyl-tRNA(Leu) + 147 L-Lysine-tRNA (Lys) + 40 L-Methionyl-tRNA (Met) + 103 L-Phenylalanyl-tRNA(Phe) + 102 L-Prolyl-tRNA(Pro) + 167 L-Seryl-tRNA(Ser) + 125 L-Threonyl-tRNA(Thr) + 23 L-Tryptophanyl-tRNA(Trp) + 160 L-Valyl-tRNA(Val) + 97 L-Aspartyl-tRNA(Asp) + 141 L-Glutamyl-tRNA(Glu) → 8282 H+ + 8282 Phosphate + 4141 ADP + 4141 GDP + 66 tRNA(Tyr) + 138 tRNA(Ala) + 73 tRNA(Arg) + 86 tRNA(Asn) + 14 tRNA(Cys) + 85 tRNA(Gln) + 143 tRNA(Gly) + 41 tRNA(His) + 133 tRNA(Ile) + 186 tRNA(Leu) + 147 tRNA(Lys) + 40 tRNA(Met) + 103 tRNA(Phe) + 102 tRNA(Pro) + 167 tRNA(Ser) + 125 tRNA(Thr) + 23 tRNA(Trp) + 160 tRNA(Val) + 97 tRNA(Asp) + 141 tRNA (Glu) + PAS_chr1-1_0008_peptide  (cytoplasm)

1230. PAS_chr1-1_0008 folding into c
   PAS_chr1-1_0008_peptide → PAS_chr1-1_0008_folding  (cytoplasm)

1231. ACOATA_no_1_fwd_complex_formation
   PAS_chr1-1_0008_folding + PAS_chr1-4_0295_folding → ACOATA_no_1_fwd_complex  (cytoplasm)

1232. ACOATA_no_1_rvs_complex_formation
   PAS_chr1-1_0008_folding + PAS_chr1-4_0295_folding → ACOATA_no_1_rvs_complex  (cytoplasm)

1233. FA120ACPH_no_1_fwd_complex_formation
   PAS_chr1-1_0008_folding + PAS_chr1-4_0295_folding → FA120ACPH_no_1_fwd_complex  (cytoplasm)

1234. FA120ACPH_no_1_rvs_complex_formation
   PAS_chr1-1_0008_folding + PAS_chr1-4_0295_folding → FA120ACPH_no_1_rvs_complex  (cytoplasm)

1235. FA140ACPH_no_1_fwd_complex_formation
   PAS_chr1-1_0008_folding + PAS_chr1-4_0295_folding → FA140ACPH_no_1_fwd_complex  (cytoplasm)

1236. FA140ACPH_no_1_rvs_complex_formation
   PAS_chr1-1_0008_folding + PAS_chr1-4_0295_folding → FA140ACPH_no_1_rvs_complex  (cytoplasm)

1237. FA160ACPH_no_1_fwd_complex_formation
   PAS_chr1-1_0008_folding + PAS_chr1-4_0295_folding → FA160ACPH_no_1_fwd_complex  (cytoplasm)

1238. FA160ACPH_no_1_rvs_complex_formation
   PAS_chr1-1_0008_folding + PAS_chr1-4_0295_folding → FA160ACPH_no_1_rvs_complex  (cytoplasm)

1239. FA180ACPH_no_1_fwd_complex_formation
   PAS_chr1-1_0008_folding + PAS_chr1-4_0295_folding → FA180ACPH_no_1_fwd_complex  (cytoplasm)

1240. FA180ACPH_no_1_rvs_complex_formation
   PAS_chr1-1_0008_folding + PAS_chr1-4_0295_folding → FA180ACPH_no_1_rvs_complex  (cytoplasm)

1241. MCOATA_no_1_fwd_complex_formation
   PAS_chr1-1_0008_folding + PAS_chr1-4_0295_folding → MCOATA_no_1_fwd_complex  (cytoplasm)

1242. MCOATA_no_1_rvs_complex_formation
   PAS_chr1-1_0008_folding + PAS_chr1-4_0295_folding → MCOATA_no_1_rvs_complex  (cytoplasm)

1243. FAS1_4_no_1_fwd_complex_formation
   PAS_chr1-1_0008_folding + PAS_chr1-4_0295_folding → FAS1_4_no_1_fwd_complex  (cytoplasm)

1244. FAS1_6_no_1_fwd_complex_formation
   PAS_chr1-1_0008_folding + PAS_chr1-4_0295_folding → FAS1_6_no_1_fwd_complex  (cytoplasm)

1245. FAS1_8_no_1_fwd_complex_formation
   PAS_chr1-1_0008_folding + PAS_chr1-4_0295_folding → FAS1_8_no_1_fwd_complex  (cytoplasm)

1246. FAS1_10_no_1_fwd_complex_formation
   PAS_chr1-1_0008_folding + PAS_chr1-4_0295_folding → FAS1_10_no_1_fwd_complex  (cytoplasm)

1247. FAS1_12_no_1_fwd_complex_formation
   PAS_chr1-1_0008_folding + PAS_chr1-4_0295_folding → FAS1_12_no_1_fwd_complex  (cytoplasm)

1248. FAS1_14_no_1_fwd_complex_formation
   PAS_chr1-1_0008_folding + PAS_chr1-4_0295_folding → FAS1_14_no_1_fwd_complex  (cytoplasm)

1249. FAS1_16_no_1_fwd_complex_formation
   PAS_chr1-1_0008_folding + PAS_chr1-4_0295_folding → FAS1_16_no_1_fwd_complex  (cytoplasm)

1250. FAS1_18_no_1_fwd_complex_formation
   PAS_chr1-1_0008_folding + PAS_chr1-4_0295_folding → FAS1_18_no_1_fwd_complex  (cytoplasm)

1251. FAS2_4_no_1_fwd_complex_formation
   PAS_chr1-1_0008_folding + PAS_chr1-4_0295_folding → FAS2_4_no_1_fwd_complex  (cytoplasm)

1252. FAS2_6_no_1_fwd_complex_formation
   PAS_chr1-1_0008_folding + PAS_chr1-4_0295_folding → FAS2_6_no_1_fwd_complex  (cytoplasm)

1253. FAS2_8_no_1_fwd_complex_formation
   PAS_chr1-1_0008_folding + PAS_chr1-4_0295_folding → FAS2_8_no_1_fwd_complex  (cytoplasm)

1254. FAS2_10_no_1_fwd_complex_formation
   PAS_chr1-1_0008_folding + PAS_chr1-4_0295_folding → FAS2_10_no_1_fwd_complex  (cytoplasm)

1255. FAS2_12_no_1_fwd_complex_formation
   PAS_chr1-1_0008_folding + PAS_chr1-4_0295_folding → FAS2_12_no_1_fwd_complex  (cytoplasm)

1256. FAS2_14_no_1_fwd_complex_formation
   PAS_chr1-1_0008_folding + PAS_chr1-4_0295_folding → FAS2_14_no_1_fwd_complex  (cytoplasm)

1257. FAS2_16_no_1_fwd_complex_formation
   PAS_chr1-1_0008_folding + PAS_chr1-4_0295_folding → FAS2_16_no_1_fwd_complex  (cytoplasm)

1258. FAS2_18_no_1_fwd_complex_formation
   PAS_chr1-1_0008_folding + PAS_chr1-4_0295_folding → FAS2_18_no_1_fwd_complex  (cytoplasm)

1259. FAS3_4_no_1_fwd_complex_formation
   PAS_chr1-1_0008_folding + PAS_chr1-4_0295_folding → FAS3_4_no_1_fwd_complex  (cytoplasm)

1260. FAS3_6_no_1_fwd_complex_formation
   PAS_chr1-1_0008_folding + PAS_chr1-4_0295_folding → FAS3_6_no_1_fwd_complex  (cytoplasm)

1261. FAS3_8_no_1_fwd_complex_formation
   PAS_chr1-1_0008_folding + PAS_chr1-4_0295_folding → FAS3_8_no_1_fwd_complex  (cytoplasm)

1262. FAS3_10_no_1_fwd_complex_formation
   PAS_chr1-1_0008_folding + PAS_chr1-4_0295_folding → FAS3_10_no_1_fwd_complex  (cytoplasm)

1263. FAS3_12_no_1_fwd_complex_formation
   PAS_chr1-1_0008_folding + PAS_chr1-4_0295_folding → FAS3_12_no_1_fwd_complex  (cytoplasm)

1264. FAS3_14_no_1_fwd_complex_formation
   PAS_chr1-1_0008_folding + PAS_chr1-4_0295_folding → FAS3_14_no_1_fwd_complex  (cytoplasm)

1265. FAS3_16_no_1_fwd_complex_formation
   PAS_chr1-1_0008_folding + PAS_chr1-4_0295_folding → FAS3_16_no_1_fwd_complex  (cytoplasm)

1266. FAS3_18_no_1_fwd_complex_formation
   PAS_chr1-1_0008_folding + PAS_chr1-4_0295_folding → FAS3_18_no_1_fwd_complex  (cytoplasm)

1267. FAS4_4_no_1_fwd_complex_formation
   PAS_chr1-1_0008_folding + PAS_chr1-4_0295_folding → FAS4_4_no_1_fwd_complex  (cytoplasm)

1268. FAS4_6_no_1_fwd_complex_formation
   PAS_chr1-1_0008_folding + PAS_chr1-4_0295_folding → FAS4_6_no_1_fwd_complex  (cytoplasm)

1269. FAS4_8_no_1_fwd_complex_formation
   PAS_chr1-1_0008_folding + PAS_chr1-4_0295_folding → FAS4_8_no_1_fwd_complex  (cytoplasm)

1270. FAS4_10_no_1_fwd_complex_formation
   PAS_chr1-1_0008_folding + PAS_chr1-4_0295_folding → FAS4_10_no_1_fwd_complex  (cytoplasm)

1271. FAS4_12_no_1_fwd_complex_formation
   PAS_chr1-1_0008_folding + PAS_chr1-4_0295_folding → FAS4_12_no_1_fwd_complex  (cytoplasm)

1272. FAS4_14_no_1_fwd_complex_formation
   PAS_chr1-1_0008_folding + PAS_chr1-4_0295_folding → FAS4_14_no_1_fwd_complex  (cytoplasm)

1273. FAS4_16_no_1_fwd_complex_formation
   PAS_chr1-1_0008_folding + PAS_chr1-4_0295_folding → FAS4_16_no_1_fwd_complex  (cytoplasm)

1274. FAS4_18_no_1_fwd_complex_formation
   PAS_chr1-1_0008_folding + PAS_chr1-4_0295_folding → FAS4_18_no_1_fwd_complex  (cytoplasm)

1275. FAS5_12_no_1_fwd_complex_formation
   PAS_chr1-1_0008_folding + PAS_chr1-4_0295_folding → FAS5_12_no_1_fwd_complex  (cytoplasm)

1276. FAS5_14_no_1_fwd_complex_formation
   PAS_chr1-1_0008_folding + PAS_chr1-4_0295_folding → FAS5_14_no_1_fwd_complex  (cytoplasm)